AGORA2 Helicobacter pylori NQ4161: ROS detoxification
Organism: Helicobacter pylori NQ4161
3 reactions and 7 genes.
Reactions are grouped by the subsystem they have in other AGORA2 strains.

reaction | equation | compartment | EC | gene rule | PMID
Superoxide Dismutase | 2 proton + 2 superoxide → Hydrogen peroxide + O2 | cytoplasm | 1.15.1.1 | AYS35_RS00210 | -
hydrogen peroxide reductase (thioredoxin) | Hydrogen peroxide + Reduced thioredoxin → 2 Water + Oxidized thioredoxin | cytoplasm | 1.11.1.7 | AYS35_RS07620 or AYS35_RS02730 | -
Hydrogen-Peroxide:Hydrogen-Peroxide Oxidoreductase Ec:1.11.1.6 | 2 Hydrogen peroxide → 2 Water + O2 | cytoplasm | 1.11.1.6 | WP_000247314.1 or AYS35_RS04390 or WP_000719550.1 or AYS35_RS02970 or AYS35_RS04390 or WP_000247314.1 or AYS35_RS02970 or WP_000719550.1 | -